Path2Models BMID000000141208: Biosynthesis of vancomycin group antibiotics
Organism: Salmonella heidelberg (strain SL476)
1 reaction and 4 genes.
The model assigns no subsystems; reactions are grouped by the KEGG pathway of their KEGG reaction, so a group may be only a fragment of its pathway. Arrows are two-way because the pipeline did not curate directions.

reaction | equation | compartment | EC | gene rule | PMID
MNXR5009_i: dTDPglucose 4,6-hydro-lyase | H2O + dTDP-4-dehydro-6-deoxy-alpha-D-glucose <-> dTDP-alpha-D-glucose | intracellular | 4.2.1.46 | SeHA_C2323 or SeHA_C4251 or MetaCyc_GH9O_931_MONOMER or MetaCyc_GH9O_4857_MONOMER | -